output_orthofinder_from_CFT073 (PaulineGHG/aucomana): methylaspartate cycle
Organism: an organism or community that the file does not name
8 reactions and 17 genes.

1. Fumarate hydratase class II (FUMHYDR-RXN)
   (S)-malate <=> H2O + fumarate  (cytosol)
   Genes: (LF82_0776) or (LF82_0777) or (LF82_0778)

2. Succinate dehydrogenase flavoprotein subunit (RXN-14971)
   an electron-transfer quinone + succinate <=> an electron-transfer quinol + fumarate  (cytosol)
   Genes: (LF82_2097) or (LF82_0733) or (LF82_2098) or (LF82_0732)

3. NAD-dependent malic enzyme (MALATE-DEH-RXN)
   (S)-malate + NAD+ <=> oxaloacetate + NADH + H+  (cytosol)
   Genes: (LF82_1284) or (LF82_1254)

4. Citrate synthase (CITSYN-RXN)
   acetyl-CoA + H2O + oxaloacetate => citrate + coenzyme A + H+  (cytosol)
   Genes: LF82_0875

5. Aconitate hydratase 2 (ACONITATEDEHYDR-RXN)
   citrate <=> cis-aconitate + H2O  (cytosol)
   Genes: (LF82_0018) or (LF82_0019)

6. cis-aconitate hydratase (ACONITATEHYDR-RXN)
   cis-aconitate + H2O <=> D-threo-isocitrate  (cytosol)
   Genes: (LF82_0018) or (LF82_0019)

7. Isocitrate dehydrogenase (NADP) (ISOCITDEH-RXN)
   D-threo-isocitrate + NADP+ <=> 2-oxoglutarate + CO2 + NADPH  (cytosol)
   Genes: LF82_1086

8. Succinyl-CoA synthetase (SUCCCOASYN-RXN)
   succinate + coenzyme A + ATP <=> succinyl-CoA + ADP + phosphate  (cytosol)
   Genes: (LF82_2197) or (LF82_644) or (LF82_643) or (LF82_2198)